Cardiolipin Biosynthesis CL(13:0/13:0/i-17:0/i-24:0) (SMP0665937)

Organism: Rattus norvegicus
Category: Metabolite Pathway / Metabolic
Propagated by homology from SMP0225436

Summary:
Cardiolipin (CL) is an important component of the inner mitochondrial membrane where it constitutes about 20% of the total lipid composition. It is essential for the optimal function of numerous enzymes that are involved in mitochondrial energy metabolism (Wikipedia). Cardiolipin biosynthesis occurs mainly in the mitochondria, but there also exists an alternative synthesis route for CDP-diacylglycerol that takes place in the endoplasmic reticulum. This second route may supplement this pathway. All membrane-localized enzymes are coloured dark green in the image. First, dihydroxyacetone phosphate (or glycerone phosphate) from glycolysis is used by the cytosolic enzyme glycerol-3-phosphate dehydrogenase [NAD(+)] to synthesize sn-glycerol 3-phosphate. Second, the mitochondrial outer membrane enzyme glycerol-3-phosphate acyltransferase esterifies an acyl-group to the sn-1 position of sn-glycerol 3-phosphate to form 1-acyl-sn-glycerol 3-phosphate (lysophosphatidic acid or LPA). Third, the enzyme 1-acyl-sn-glycerol-3-phosphate acyltransferase converts LPA into phosphatidic acid (PA or 1,2-diacyl-sn-glycerol 3-phosphate) by esterifying an acyl-group to the sn-2 position of the glycerol backbone. PA is then transferred to the inner mitochondrial membrane to continue cardiolipin synthesis. Fourth, magnesium-dependent phosphatidate cytidylyltransferase catalyzes the conversion of PA into CDP-diacylglycerol. Fifth, CDP-diacylglycerol--glycerol-3-phosphate 3-phosphatidyltransferase synthesizes phosphatidylglycerophosphate (PGP). Sixth, phosphatidylglycerophosphatase and protein-tyrosine phosphatase dephosphorylates PGP to form phosphatidylglycerol (PG). Last, cardiolipin synthase catalyzes the synthesis of cardiolipin by transferring a phosphatidyl group from a second CDP-diacylglycerol to PG. It requires a divalent metal cation cofactor.

References:
PMID 15057822, PMID 22673903, PMID 15489334, PMID 15632090